One subsystem of 273121.8 (emmamglass/PATHGENN), a genome-scale metabolic model of Wolinella succinogenes DSM 1740: 6 reactions and 7 genes.
The model file names no subsystems; reactions are grouped by the subsystem or pathway that their identifiers have in BiGG, VMH, KEGG or MetaCyc, so a group may be only a fragment of its pathway.
The model names genes by KEGG entries, such as wsu:WS1280. These are probably homologs, not this organism's own genes.

1. D-Fructose 1-phosphate D-glyceraldehyde-3-phosphate-lyase, EC 4.1.2.13
   D-fructose-1-phosphate ⇌ D-Glyceraldehyde + Glycerone-phosphate  (cytosol)
   Genes: wsu:WS1280

2. L-Fuculose-1-Phosphate Lactaldehyde-Lyase, EC 4.1.2.17
   L-Fuculose1-phosphate ⇌ L-Lactaldehyde + Glycerone-phosphate  (cytosol)
   Genes: wsu:WS0497

3. D-Allose-6-Phosphate Aldose-Ketose-Isomerase, EC 5.3.1.-
   D-Allose 6-phosphate ⇌ Allulose 6-phosphate  (cytosol)
   Genes: pcay:FRD00_24375 or wsu:WS1348

4. Poly(beta-D-1,4-mannuronide) lyase, EC 4.2.2.11, 4.2.2.3
   Alginate ⇌ Oligouronide with 4-deoxy-alpha-L-erythro-hex-4-enopyranuronosyl group  (cytosol)
   Genes: dod:DCS32_10560

5. D-Mannose 6-phosphate 1,6-phosphomutase, EC 5.4.2.8
   D-Mannose1-phosphate ⇌ D-mannose-6-phosphate  (cytosol)
   Genes: wsu:WS2001

6. L-fucose:NAD+ 1-oxidoreductase, EC 1.1.1.122
   L-Fucose + NAD ⇌ L-Fucono-1,5-lactone + NADH + H+  (cytosol)
   Genes: rub:GBA63_17050

Genes: wsu:WS1280, pcay:FRD00_24375, wsu:WS1348, dod:DCS32_10560, wsu:WS2001, wsu:WS0497, rub:GBA63_17050

Subsystem: Fructose and mannose metabolism